Polyketide sugar unit biosynthesis in an organism or community that the file does not name
Subsystem of S92_minglc_871_04-11-2021 (andreas-wagner-uzh/community-assembly-2022), a genome-scale metabolic model of an organism or community that the file does not name. It holds 4 reactions.
The model file names no subsystems; reactions are grouped by the subsystem or pathway that their identifiers have in BiGG, VMH, KEGG or MetaCyc, so a group may be only a fragment of its pathway.

1. dTDP-4-amino-4,6-dideoxy-D-glucose:2-oxoglutarate aminotransferase (R02773)
   L-Glutamate + dTDP-4-oxo-6-deoxy-D-glucose -> 2-Oxoglutarate + dtdp4addg  (cytosol)

2. rxn04290 (R06428)
   dTDP-4-oxo-6-deoxy-D-glucose -> H2O + dTDP 1-ester with (6R)-5,6-dihydro-4-hydroxy-6-methyl-5-oxo-2H-pyran  (cytosol)

3. rxn03807 (R05518)
   dTDP-4-oxo-6-deoxy-D-glucose <-> H2O + dTDP-3,4-dioxo-2,6-dideoxy-D-glucose  (cytosol)

4. dTDP-4-oxo-2,6-dideoxy-D-glucose:NADP+ 3-oxidoreductase (R05526)
   NADPH + H+ + dTDP-3,4-dioxo-2,6-dideoxy-D-glucose <-> NADP + dTDP-4-oxo-2,6-dideoxy-alpha-D-glucose  (cytosol)